Fatty acid synthesis in Pseudomonas fragi A22
Subsystem of AGORA2 Pseudomonas fragi A22, a genome-scale metabolic model of Pseudomonas fragi A22, version 2.01. It holds 124 reactions and 31 genes.
Reactions are grouped by the subsystem they have in other AGORA2 strains.

1. enoyl-[acyl-carrier-protein] reductase (NADH) (n-C10:0), EC 1.3.1.9
   H+ + NADH + trans-Dec-2-enoyl-[acyl-carrier protein] => Decanoyl-ACP (n-C10:0ACP) + NAD+  (cytoplasm)
   Genes: O5G_RS0104750 or O5G_RS0114045
   MetaNetX MNXR68768

2. 3-oxoacyl-[acyl-carrier-protein] synthase (n-C12:0), EC 2.3.1.41
   Decanoyl-ACP (n-C10:0ACP) + H+ + Malonyl-[acyl-carrier protein] => 3-Oxododecanoyl-[acyl-carrier protein] + acyl carrier protein + CO2  (cytoplasm)
   Genes: ((O5G_RS0111185 or O5G_RS0104280) and (O5G_RS0112535 or O5G_RS0112190)) or O5G_RS0112690
   MetaNetX MNXR81381

3. 3-oxoacyl-[acyl-carrier-protein] reductase (n-C12:0), EC 1.1.1.100
   3-Oxododecanoyl-[acyl-carrier protein] + H+ + NADPH <=> (R)-3-Hydroxydodecanoyl-[acyl-carrier protein] + NADP+  (cytoplasm)
   Genes: O5G_RS0109395 or O5G_RS0104270 or O5G_RS0114050 or O5G_RS0115560 or O5G_RS0122340 or O5G_RS0122720 or O5G_RS0103415 or O5G_RS0111910
   MetaNetX MNXR68184

4. Fatty-acyl-ACP synthase (n-C14:0ACP), reversed
   acyl carrier protein + CO2 + H2O + Myristoyl-ACP (n-C14:0ACP) + 2 NADP+ => Dodecanoyl-ACP (n-C12:0ACP) + 3 H+ + Malonyl-[acyl-carrier protein] + 2 NADPH  (cytoplasm)
   MetaNetX MNXR55397

5. 3-oxoacyl-[acyl-carrier-protein] synthase (n-C14:0), EC 2.3.1.41
   Dodecanoyl-ACP (n-C12:0ACP) + H+ + Malonyl-[acyl-carrier protein] => 3-Oxotetradecanoyl-[acyl-carrier protein] + acyl carrier protein + CO2  (cytoplasm)
   Genes: ((O5G_RS0112190 or O5G_RS0112535) and (O5G_RS0104280 or O5G_RS0111185)) or O5G_RS0112690
   MetaNetX MNXR81382

6. 3-oxoacyl-[acyl-carrier-protein] reductase (n-C14:0), EC 1.1.1.100
   3-Oxotetradecanoyl-[acyl-carrier protein] + H+ + NADPH <=> (R)-3-Hydroxytetradecanoyl-[acyl-carrier protein] + NADP+  (cytoplasm)
   Genes: O5G_RS0104270 or O5G_RS0109395 or O5G_RS0115560 or O5G_RS0114050 or O5G_RS0122340 or O5G_RS0122720 or O5G_RS0103415 or O5G_RS0111910
   MetaNetX MNXR68185

7. 3-oxoacyl-[acyl-carrier-protein] synthase (n-C10:0), EC 2.3.1.41
   H+ + Malonyl-[acyl-carrier protein] + Octanoyl-ACP (n-C8:0ACP) => 3-Oxodecanoyl-[acyl-carrier protein] + acyl carrier protein + CO2  (cytoplasm)
   Genes: ((O5G_RS0112190 or O5G_RS0112535) and (O5G_RS0111185 or O5G_RS0104280)) or O5G_RS0112690
   MetaNetX MNXR81380

8. 3-oxoacyl-[acyl-carrier-protein] reductase (n-C10:0), EC 1.1.1.100
   3-Oxodecanoyl-[acyl-carrier protein] + H+ + NADPH <=> (R)-3-Hydroxydecanoyl-[acyl-carrier protein] + NADP+  (cytoplasm)
   Genes: O5G_RS0103415 or O5G_RS0122720 or O5G_RS0111910 or O5G_RS0104270 or O5G_RS0109395 or O5G_RS0122340 or O5G_RS0115560 or O5G_RS0114050
   MetaNetX MNXR68183

9. 10-methyl-undecanoyl-ACPmalonyl-[acyl-carrier-protein] C-acyltransferase (decarboxylating), EC 2.3.1.41
   10-methyl-undecanoyl-ACP + H+ + Malonyl-[acyl-carrier protein] => 12-methyl-3-oxo-tridecanoyl-ACP + acyl carrier protein + CO2  (cytoplasm)
   Genes: (O5G_RS0111185 or O5G_RS0104280) and (O5G_RS0112190 or O5G_RS0112535)
   MetaNetX MNXR47572

10. 12-methyl-3-oxo-tridecanoyl-ACPNADP+ oxidoreductase, EC 1.1.1.100
   12-methyl-3-oxo-tridecanoyl-ACP + H+ + NADPH <=> 12-methyl-3-hydroxy-tridecanoyl-ACP + NADP+  (cytoplasm)
   Genes: O5G_RS0103415 or O5G_RS0122720 or O5G_RS0111910 or O5G_RS0109395 or O5G_RS0104270 or O5G_RS0122340 or O5G_RS0115560 or O5G_RS0114050
   MetaNetX MNXR27700

11. 10-methyl-dodecanoyl-ACPmalonyl-[acyl-carrier-protein] C-acyltransferase (decarboxylating), EC 2.3.1.41
   10-methyl-dodecanoyl-ACP + H+ + Malonyl-[acyl-carrier protein] => 12-methyl-3-oxo-tetra-decanoyl-ACP + acyl carrier protein + CO2  (cytoplasm)
   Genes: (O5G_RS0104280 or O5G_RS0111185) and (O5G_RS0112535 or O5G_RS0112190)
   MetaNetX MNXR47558

12. 12-methyl-3-oxo-tetra-decanoyl-ACPNADP+ oxidoreductase, EC 1.1.1.100
   12-methyl-3-oxo-tetra-decanoyl-ACP + H+ + NADPH <=> 12-methyl-3-hydroxy-tetra-decanoyl-ACP + NADP+  (cytoplasm)
   Genes: O5G_RS0111910 or O5G_RS0103415 or O5G_RS0122720 or O5G_RS0122340 or O5G_RS0114050 or O5G_RS0115560 or O5G_RS0109395 or O5G_RS0104270
   MetaNetX MNXR27650

13. 12-methyl-3-hydroxy-tetra-decanoyl-ACP hydro-lyase, EC 4.2.1.59
   12-methyl-3-hydroxy-tetra-decanoyl-ACP => 12-methyl-trans-tetra-dec-2-enoyl-ACP + H2O  (cytoplasm)
   MetaNetX MNXR27651

14. 12-methyl-trans-tetra-dec-2-enoyl-ACPNAD+ oxidoreductase (A-specific), EC 1.3.1.9
   12-methyl-trans-tetra-dec-2-enoyl-ACP + H+ + NADH => 12-methyl-tetra-decanoyl-ACP + NAD+  (cytoplasm)
   Genes: O5G_RS0114045 or O5G_RS0104750
   MetaNetX MNXR27711

15. 12-methyl-tetra-decanoyl-ACPmalonyl-[acyl-carrier-protein] C-acyltransferase (decarboxylating), EC 2.3.1.41
   12-methyl-tetra-decanoyl-ACP + H+ + Malonyl-[acyl-carrier protein] => 14-methyl-3-oxo-hexa-decanoyl-ACP + acyl carrier protein + CO2  (cytoplasm)
   Genes: (O5G_RS0112190 or O5G_RS0112535) and (O5G_RS0111185 or O5G_RS0104280)
   MetaNetX MNXR47559

16. 14-methyl-3-oxo-hexa-decanoyl-ACPNADP+ oxidoreductase, EC 1.1.1.100
   14-methyl-3-oxo-hexa-decanoyl-ACP + H+ + NADPH <=> 14-methyl-3-hydroxy-hexa-decanoyl-ACP + NADP+  (cytoplasm)
   Genes: O5G_RS0104270 or O5G_RS0109395 or O5G_RS0115560 or O5G_RS0114050 or O5G_RS0122340 or O5G_RS0122720 or O5G_RS0103415 or O5G_RS0111910
   MetaNetX MNXR27654

17. 14-methyl-3-hydroxy-hexa-decanoyl-ACP hydro-lyase, EC 4.2.1.59
   14-methyl-3-hydroxy-hexa-decanoyl-ACP => 14-methyl-trans-hexa-dec-2-enoyl-ACP + H2O  (cytoplasm)
   MetaNetX MNXR27655

18. 14-methyl-trans-hexa-dec-2-enoyl-ACPNAD+ oxidoreductase (A-specific), EC 1.3.1.9
   14-methyl-trans-hexa-dec-2-enoyl-ACP + H+ + NADH => 14-methyl-hexa-decanoyl-ACP + NAD+  (cytoplasm)
   Genes: O5G_RS0114045 or O5G_RS0104750
   MetaNetX MNXR27712

19. 11-methyl-dodecanoyl-ACPmalonyl-[acyl-carrier-protein] C-acyltransferase (decarboxylating), EC 2.3.1.41
   11-methyl-dodecanoyl-ACP + H+ + Malonyl-[acyl-carrier protein] => 13-methyl-3-oxo-tetra-decanoyl-ACP + acyl carrier protein + CO2  (cytoplasm)
   Genes: (O5G_RS0112535 or O5G_RS0112190) and (O5G_RS0104280 or O5G_RS0111185)
   MetaNetX MNXR47565

20. 13-methyl-3-oxo-tetra-decanoyl-ACPNADP+ oxidoreductase, EC 1.1.1.100
   13-methyl-3-oxo-tetra-decanoyl-ACP + H+ + NADPH <=> 13-methyl-3-hydroxy-tetra-decanoyl-ACP + NADP+  (cytoplasm)
   Genes: O5G_RS0111910 or O5G_RS0122720 or O5G_RS0103415 or O5G_RS0115560 or O5G_RS0114050 or O5G_RS0122340 or O5G_RS0104270 or O5G_RS0109395
   MetaNetX MNXR27675

21. 13-methyl-3-hydroxy-tetra-decanoyl-ACP hydro-lyase, EC 4.2.1.59
   13-methyl-3-hydroxy-tetra-decanoyl-ACP => 13-methyl-trans-tetra-dec-2-enoyl-ACP + H2O  (cytoplasm)
   MetaNetX MNXR27676

22. 13-methyl-trans-tetra-dec-2-enoyl-ACPNAD+ oxidoreductase (A-specific), EC 1.3.1.9
   13-methyl-trans-tetra-dec-2-enoyl-ACP + H+ + NADH => 13-methyl-tetra-decanoyl-ACP + NAD+  (cytoplasm)
   Genes: O5G_RS0114045 or O5G_RS0104750
   MetaNetX MNXR27717

23. 13-methyl-tetra-decanoyl-ACPmalonyl-[acyl-carrier-protein] C-acyltransferase (decarboxylating), EC 2.3.1.41
   13-methyl-tetra-decanoyl-ACP + H+ + Malonyl-[acyl-carrier protein] => 15-methyl-3-oxo-hexa-decanoyl-ACP + acyl carrier protein + CO2  (cytoplasm)
   Genes: (O5G_RS0112535 or O5G_RS0112190) and (O5G_RS0111185 or O5G_RS0104280)
   MetaNetX MNXR47566

24. 15-methyl-3-oxo-hexa-decanoyl-ACPNADP+ oxidoreductase, EC 1.1.1.100
   15-methyl-3-oxo-hexa-decanoyl-ACP + H+ + NADPH <=> 15-methyl-3-hydroxy-hexa-decanoyl-ACP + NADP+  (cytoplasm)
   Genes: O5G_RS0122340 or O5G_RS0115560 or O5G_RS0114050 or O5G_RS0109395 or O5G_RS0104270 or O5G_RS0111910 or O5G_RS0103415 or O5G_RS0122720
   MetaNetX MNXR27679

25. 15-methyl-3-hydroxy-hexa-decanoyl-ACP hydro-lyase, EC 4.2.1.59
   15-methyl-3-hydroxy-hexa-decanoyl-ACP => 15-methyl-trans-hexa-dec-2-enoyl-ACP + H2O  (cytoplasm)
   MetaNetX MNXR27680

26. 15-methyl-trans-hexa-dec-2-enoyl-ACPNAD+ oxidoreductase (A-specific), EC 1.3.1.9
   15-methyl-trans-hexa-dec-2-enoyl-ACP + H+ + NADH => 15-methyl-hexa-decanoyl-ACP + NAD+  (cytoplasm)
   Genes: O5G_RS0104750 or O5G_RS0114045
   MetaNetX MNXR27718

27. 12-methyl-tridecanoyl-ACPmalonyl-[acyl-carrier-protein] C-acyltransferase (decarboxylating), EC 2.3.1.41
   12-methyl-tridecanoyl-ACP + H+ + Malonyl-[acyl-carrier protein] => 14-methyl-3-oxo-pentadecanoyl-ACP + acyl carrier protein + CO2  (cytoplasm)
   Genes: (O5G_RS0111185 or O5G_RS0104280) and (O5G_RS0112190 or O5G_RS0112535)
   MetaNetX MNXR47573

28. 14-methyl-3-oxo-pentadecanoyl-ACPNADP+ oxidoreductase, EC 1.1.1.100
   14-methyl-3-oxo-pentadecanoyl-ACP + H+ + NADPH <=> 14-methyl-3-hydroxy-pentadecanoyl-ACP + NADP+  (cytoplasm)
   Genes: O5G_RS0103415 or O5G_RS0122720 or O5G_RS0111910 or O5G_RS0104270 or O5G_RS0109395 or O5G_RS0122340 or O5G_RS0115560 or O5G_RS0114050
   MetaNetX MNXR27704

29. 3-oxoacyl-[acyl-carrier-protein] synthase (n-C16:0), EC 2.3.1.41
   H+ + Malonyl-[acyl-carrier protein] + Myristoyl-ACP (n-C14:0ACP) => 3-Oxohexadecanoyl-[acyl-carrier protein] + acyl carrier protein + CO2  (cytoplasm)
   Genes: ((O5G_RS0111185 or O5G_RS0104280) and (O5G_RS0112190 or O5G_RS0112535)) or O5G_RS0112690
   MetaNetX MNXR81383

30. 3-oxoacyl-[acyl-carrier-protein] reductase (n-C16:0), EC 1.1.1.100
   3-Oxohexadecanoyl-[acyl-carrier protein] + H+ + NADPH <=> R-3-hydroxypalmitoyl-[acyl-carrier protein] + NADP+  (cytoplasm)
   Genes: O5G_RS0115560 or O5G_RS0114050 or O5G_RS0122340 or O5G_RS0109395 or O5G_RS0104270 or O5G_RS0111910 or O5G_RS0122720 or O5G_RS0103415
   MetaNetX MNXR68186

31. 3-oxoacyl-[acyl-carrier-protein] synthase (n-C18:0), EC 2.3.1.41
   H+ + Malonyl-[acyl-carrier protein] + Palmitoyl-ACP (n-C16:0ACP) => 3-Oxooctadecanoyl-[acyl-carrier protein] + acyl carrier protein + CO2  (cytoplasm)
   Genes: (O5G_RS0111185 or O5G_RS0104280) and (O5G_RS0112535 or O5G_RS0112190)
   MetaNetX MNXR79893

32. 3-oxoacyl-[acyl-carrier-protein] reductase (n-C18:0), EC 1.1.1.100
   3-Oxooctadecanoyl-[acyl-carrier protein] + H+ + NADPH <=> (R)-3-Hydroxyoctadecanoyl-[acyl-carrier protein] + NADP+  (cytoplasm)
   Genes: O5G_RS0114050 or O5G_RS0115560 or O5G_RS0122340 or O5G_RS0109395 or O5G_RS0104270 or O5G_RS0111910 or O5G_RS0122720 or O5G_RS0103415
   MetaNetX MNXR27735

33. 2-methylpropionyl-ACPmalonyl-[acyl-carrier-protein] C-acyltransferase (decarboxylating), EC 2.3.1.41
   2-methylpropionyl-ACP,isobutyryl-ACP + H+ + Malonyl-[acyl-carrier protein] => 4-methyl-3-oxo-pentanoyl-ACP + acyl carrier protein + CO2  (cytoplasm)
   Genes: (O5G_RS0111185 or O5G_RS0104280) and (O5G_RS0112535 or O5G_RS0112190)
   MetaNetX MNXR47568

34. 4-methyl-3-oxo-pentanoyl-ACPNADP+ oxidoreductase, EC 1.1.1.100
   4-methyl-3-oxo-pentanoyl-ACP + H+ + NADPH <=> 4-methyl-3-hydroxy-pentanoyl-ACP + NADP+  (cytoplasm)
   Genes: O5G_RS0104270 or O5G_RS0109395 or O5G_RS0122340 or O5G_RS0114050 or O5G_RS0115560 or O5G_RS0103415 or O5G_RS0122720 or O5G_RS0111910
   MetaNetX MNXR27684

35. 3-methylbutanoyl-ACPmalonyl-[acyl-carrier-protein] C-acyltransferase (decarboxylating), EC 2.3.1.41
   3-methylbutanoyl-ACP,isovaleryl-ACP + H+ + Malonyl-[acyl-carrier protein] => 5-methyl-3-oxo-hexanoyl-ACP + acyl carrier protein + CO2  (cytoplasm)
   Genes: (O5G_RS0112190 or O5G_RS0112535) and (O5G_RS0111185 or O5G_RS0104280)
   MetaNetX MNXR47561

36. 5-methyl-3-oxo-hexanoyl-ACPNADP+ oxidoreductase, EC 1.1.1.100
   5-methyl-3-oxo-hexanoyl-ACP + H+ + NADPH <=> 5-methyl-3-hydroxy-hexanoyl-ACP + NADP+  (cytoplasm)
   Genes: O5G_RS0111910 or O5G_RS0103415 or O5G_RS0122720 or O5G_RS0122340 or O5G_RS0115560 or O5G_RS0114050 or O5G_RS0104270 or O5G_RS0109395
   MetaNetX MNXR27659

37. 5-methyl-3-hydroxy-hexanoyl-ACP hydro-lyase, EC 4.2.1.59
   5-methyl-3-hydroxy-hexanoyl-ACP => 5-methyl-trans-hex-2-enoyl-ACP + H2O  (cytoplasm)
   MetaNetX MNXR27660

38. 5-methyl-trans-hex-2-enoyl-ACPNAD+ oxidoreductase (A-specific), EC 1.3.1.9
   5-methyl-trans-hex-2-enoyl-ACP + H+ + NADH => 5-methyl-hexanoyl-ACP + NAD+  (cytoplasm)
   Genes: O5G_RS0114045 or O5G_RS0104750
   MetaNetX MNXR27713

39. 5-methyl-hexanoyl-ACPmalonyl-[acyl-carrier-protein] C-acyltransferase (decarboxylating), EC 2.3.1.41
   5-methyl-hexanoyl-ACP + H+ + Malonyl-[acyl-carrier protein] => 7-methyl-3-oxo-octanoyl-ACP + acyl carrier protein + CO2  (cytoplasm)
   Genes: (O5G_RS0104280 or O5G_RS0111185) and (O5G_RS0112190 or O5G_RS0112535)
   MetaNetX MNXR47562

40. 7-methyl-3-oxo-octanoyl-ACPNADP+ oxidoreductase, EC 1.1.1.100
   7-methyl-3-oxo-octanoyl-ACP + H+ + NADPH <=> 7-methyl-3-hydroxy-octanoyl-ACP + NADP+  (cytoplasm)
   Genes: O5G_RS0111910 or O5G_RS0103415 or O5G_RS0122720 or O5G_RS0122340 or O5G_RS0114050 or O5G_RS0115560 or O5G_RS0104270 or O5G_RS0109395
   MetaNetX MNXR27663

41. 7-methyl-3-hydroxy-octanoyl-ACP hydro-lyase, EC 4.2.1.59
   7-methyl-3-hydroxy-octanoyl-ACP => 7-methyl-trans-oct-2-enoyl-ACP + H2O  (cytoplasm)
   MetaNetX MNXR27664

42. 7-methyl-trans-oct-2-enoyl-ACPNAD+ oxidoreductase (A-specific), EC 1.3.1.9
   7-methyl-trans-oct-2-enoyl-ACP + H+ + NADH => 7-methyl-octanoyl-ACP + NAD+  (cytoplasm)
   Genes: O5G_RS0114045 or O5G_RS0104750
   MetaNetX MNXR27714

43. 7-methyl-octanoyl-ACPmalonyl-[acyl-carrier-protein] C-acyltransferase (decarboxylating), EC 2.3.1.41
   7-methyl-octanoyl-ACP + H+ + Malonyl-[acyl-carrier protein] => 9-methyl-3-oxo-decanoyl-ACP + acyl carrier protein + CO2  (cytoplasm)
   Genes: (O5G_RS0104280 or O5G_RS0111185) and (O5G_RS0112535 or O5G_RS0112190)
   MetaNetX MNXR47563

44. 9-methyl-3-oxo-decanoyl-ACPNADP+ oxidoreductase, EC 1.1.1.100
   9-methyl-3-oxo-decanoyl-ACP + H+ + NADPH <=> 9-methyl-3-hydroxy-decanoyl-ACP + NADP+  (cytoplasm)
   Genes: O5G_RS0111910 or O5G_RS0122720 or O5G_RS0103415 or O5G_RS0114050 or O5G_RS0115560 or O5G_RS0122340 or O5G_RS0109395 or O5G_RS0104270
   MetaNetX MNXR27667

45. 9-methyl-3-hydroxy-decanoyl-ACP hydro-lyase, EC 4.2.1.59
   9-methyl-3-hydroxy-decanoyl-ACP => 9-methyl-trans-dec-2-enoyl-ACP + H2O  (cytoplasm)
   MetaNetX MNXR27668

46. 9-methyl-trans-dec-2-enoyl-ACPNAD+ oxidoreductase (A-specific), EC 1.3.1.9
   9-methyl-trans-dec-2-enoyl-ACP + H+ + NADH => 9-methyl-decanoyl-ACP + NAD+  (cytoplasm)
   Genes: O5G_RS0114045 or O5G_RS0104750
   MetaNetX MNXR27715

47. 9-methyl-decanoyl-ACPmalonyl-[acyl-carrier-protein] C-acyltransferase (decarboxylating), EC 2.3.1.41
   9-methyl-decanoyl-ACP + H+ + Malonyl-[acyl-carrier protein] => 11-methyl-3-oxo-dodecanoyl-ACP + acyl carrier protein + CO2  (cytoplasm)
   Genes: (O5G_RS0112535 or O5G_RS0112190) and (O5G_RS0111185 or O5G_RS0104280)
   MetaNetX MNXR47564

48. 11-methyl-3-oxo-dodecanoyl-ACPNADP+ oxidoreductase, EC 1.1.1.100
   11-methyl-3-oxo-dodecanoyl-ACP + H+ + NADPH <=> 11-methyl-3-hydroxy-dodecanoyl-ACP + NADP+  (cytoplasm)
   Genes: O5G_RS0109395 or O5G_RS0104270 or O5G_RS0122340 or O5G_RS0115560 or O5G_RS0114050 or O5G_RS0103415 or O5G_RS0122720 or O5G_RS0111910
   MetaNetX MNXR27671

49. 11-methyl-3-hydroxy-dodecanoyl-ACP hydro-lyase, EC 4.2.1.59
   11-methyl-3-hydroxy-dodecanoyl-ACP => 11-methyl-trans-dodec-2-enoyl-ACP + H2O  (cytoplasm)
   MetaNetX MNXR27672

50. 11-methyl-trans-dodec-2-enoyl-ACPNAD+ oxidoreductase (A-specific), EC 1.3.1.9
   11-methyl-trans-dodec-2-enoyl-ACP + H+ + NADH => 11-methyl-dodecanoyl-ACP + NAD+  (cytoplasm)
   Genes: O5G_RS0104750 or O5G_RS0114045
   MetaNetX MNXR27716

51. 4-methyl-3-oxo-hexanoyl-ACPmalonyl-[acyl-carrier-protein] C-acyltransferase (decarboxylating), EC 2.3.1.41
   2-methylbutanoyl-ACP,2-methylbutyryl-ACP + H+ + Malonyl-[acyl-carrier protein] => 4-methyl-3-oxo-hexanoyl-ACP + acyl carrier protein + CO2  (cytoplasm)
   Genes: (O5G_RS0112535 or O5G_RS0112190) and (O5G_RS0104280 or O5G_RS0111185)
   MetaNetX MNXR47554

52. 4-methyl-3-oxo-hexanoyl-ACPNADP+ oxidoreductase, EC 1.1.1.100
   4-methyl-3-oxo-hexanoyl-ACP + H+ + NADPH <=> 4-methyl-3-hydroxy-hexanoyl-ACP + NADP+  (cytoplasm)
   Genes: O5G_RS0114050 or O5G_RS0115560 or O5G_RS0122340 or O5G_RS0104270 or O5G_RS0109395 or O5G_RS0111910 or O5G_RS0122720 or O5G_RS0103415
   MetaNetX MNXR27634

53. 4-methyl-3-hydroxy-hexanoyl-ACP hydro-lyase, EC 4.2.1.59
   4-methyl-3-hydroxy-hexanoyl-ACP => 4-methyl-trans-hex-2-enoyl-ACP + H2O  (cytoplasm)
   MetaNetX MNXR27635

54. 4-methyl-trans-hex-2-enoyl-ACPNAD+ oxidoreductase (A-specific), EC 1.3.1.9
   4-methyl-trans-hex-2-enoyl-ACP + H+ + NADH => 4-methyl-hexanoyl-ACP + NAD+  (cytoplasm)
   Genes: O5G_RS0114045 or O5G_RS0104750
   MetaNetX MNXR27707

55. 4-methyl-hexanoyl-ACPmalonyl-[acyl-carrier-protein] C-acyltransferase (decarboxylating), EC 2.3.1.41
   4-methyl-hexanoyl-ACP + H+ + Malonyl-[acyl-carrier protein] => 6-methyl-3-oxo-octanoyl-ACP + acyl carrier protein + CO2  (cytoplasm)
   Genes: (O5G_RS0112535 or O5G_RS0112190) and (O5G_RS0111185 or O5G_RS0104280)
   MetaNetX MNXR47555

56. 6-methyl-3-oxo-octanoyl-ACPNADP+ oxidoreductase, EC 1.1.1.100
   6-methyl-3-oxo-octanoyl-ACP + H+ + NADPH <=> 6-methyl-3-hydroxy-octanoyl-ACP + NADP+  (cytoplasm)
   Genes: O5G_RS0111910 or O5G_RS0122720 or O5G_RS0103415 or O5G_RS0115560 or O5G_RS0114050 or O5G_RS0122340 or O5G_RS0104270 or O5G_RS0109395
   MetaNetX MNXR27638

57. 6-methyl-3-hydroxy-octanoyl-ACP hydro-lyase, EC 4.2.1.59
   6-methyl-3-hydroxy-octanoyl-ACP => 6-methyl-trans-oct-2-enoyl-ACP + H2O  (cytoplasm)
   MetaNetX MNXR27639

58. 6-methyl-trans-oct-2-enoyl-ACPNAD+ oxidoreductase (A-specific), EC 1.3.1.9
   6-methyl-trans-oct-2-enoyl-ACP + H+ + NADH => 6-methyl-octanoyl-ACP + NAD+  (cytoplasm)
   Genes: O5G_RS0104750 or O5G_RS0114045
   MetaNetX MNXR27708

59. 6-methyl-octanoyl-ACPmalonyl-[acyl-carrier-protein] C-acyltransferase (decarboxylating), EC 2.3.1.41
   6-methyl-octanoyl-ACP + H+ + Malonyl-[acyl-carrier protein] => 8-methyl-3-oxo-decanoyl-ACP + acyl carrier protein + CO2  (cytoplasm)
   Genes: (O5G_RS0112190 or O5G_RS0112535) and (O5G_RS0111185 or O5G_RS0104280)
   MetaNetX MNXR47556

60. 8-methyl-3-oxo-decanoyl-ACPNADP+ oxidoreductase, EC 1.1.1.100
   8-methyl-3-oxo-decanoyl-ACP + H+ + NADPH <=> 8-methyl-3-hydroxy-decanoyl-ACP + NADP+  (cytoplasm)
   Genes: O5G_RS0109395 or O5G_RS0104270 or O5G_RS0122340 or O5G_RS0114050 or O5G_RS0115560 or O5G_RS0103415 or O5G_RS0122720 or O5G_RS0111910
   MetaNetX MNXR27642

61. 8-methyl-3-hydroxy-decanoyl-ACP hydro-lyase, EC 4.2.1.59
   8-methyl-3-hydroxy-decanoyl-ACP => 8-methyl-trans-dec-2-enoyl-ACP + H2O  (cytoplasm)
   MetaNetX MNXR27643

62. 8-methyl-trans-dec-2-enoyl-ACPNAD+ oxidoreductase (A-specific), EC 1.3.1.9
   8-methyl-trans-dec-2-enoyl-ACP + H+ + NADH => 8-methyl-decanoyl-ACP + NAD+  (cytoplasm)
   Genes: O5G_RS0114045 or O5G_RS0104750
   MetaNetX MNXR27709

63. 8-methyl-decanoyl-ACPmalonyl-[acyl-carrier-protein] C-acyltransferase (decarboxylating), EC 2.3.1.41
   8-methyl-decanoyl-ACP + H+ + Malonyl-[acyl-carrier protein] => 10-methyl-3-oxo-dodecanoyl-ACP + acyl carrier protein + CO2  (cytoplasm)
   Genes: (O5G_RS0112190 or O5G_RS0112535) and (O5G_RS0104280 or O5G_RS0111185)
   MetaNetX MNXR47557

64. 10-methyl-3-oxo-dodecanoyl-ACPNADP+ oxidoreductase, EC 1.1.1.100
   10-methyl-3-oxo-dodecanoyl-ACP + H+ + NADPH <=> 10-methyl-3-hydroxy-dodecanoyl-ACP + NADP+  (cytoplasm)
   Genes: O5G_RS0103415 or O5G_RS0122720 or O5G_RS0111910 or O5G_RS0109395 or O5G_RS0104270 or O5G_RS0122340 or O5G_RS0114050 or O5G_RS0115560
   MetaNetX MNXR27646

65. 10-methyl-3-hydroxy-dodecanoyl-ACP hydro-lyase, EC 4.2.1.59
   10-methyl-3-hydroxy-dodecanoyl-ACP => 10-methyl-trans-dodec-2-enoyl-ACP + H2O  (cytoplasm)
   MetaNetX MNXR27647

66. 10-methyl-trans-dodec-2-enoyl-ACPNAD+ oxidoreductase (A-specific), EC 1.3.1.9
   10-methyl-trans-dodec-2-enoyl-ACP + H+ + NADH => 10-methyl-dodecanoyl-ACP + NAD+  (cytoplasm)
   Genes: O5G_RS0114045 or O5G_RS0104750
   MetaNetX MNXR27710

67. 4-methyl-pentanoyl-ACPmalonyl-[acyl-carrier-protein] C-acyltransferase (decarboxylating), EC 2.3.1.41
   4-methyl-pentanoyl-ACP + H+ + Malonyl-[acyl-carrier protein] => 6-methyl-3-oxo-heptanoyl-ACP + acyl carrier protein + CO2  (cytoplasm)
   Genes: (O5G_RS0112535 or O5G_RS0112190) and (O5G_RS0111185 or O5G_RS0104280)
   MetaNetX MNXR47569

68. 6-methyl-3-oxo-heptanoyl-ACPNADP+ oxidoreductase, EC 1.1.1.100
   6-methyl-3-oxo-heptanoyl-ACP + H+ + NADPH <=> 6-methyl-3-hydroxy-heptanoyl-ACP + NADP+  (cytoplasm)
   Genes: O5G_RS0111910 or O5G_RS0103415 or O5G_RS0122720 or O5G_RS0122340 or O5G_RS0114050 or O5G_RS0115560 or O5G_RS0104270 or O5G_RS0109395
   MetaNetX MNXR27688

69. 3-oxoacyl-[acyl-carrier-protein] synthase (n-C6:0), EC 2.3.1.41
   Butyryl-ACP (n-C4:0ACP) + H+ + Malonyl-[acyl-carrier protein] => 3-Oxohexanoyl-[acyl-carrier protein] + acyl carrier protein + CO2  (cytoplasm)
   Genes: ((O5G_RS0112535 or O5G_RS0112190) and (O5G_RS0111185 or O5G_RS0104280)) or O5G_RS0112690
   MetaNetX MNXR81385

70. 3-oxoacyl-[acyl-carrier-protein] reductase (n-C6:0), EC 1.1.1.100
   3-Oxohexanoyl-[acyl-carrier protein] + H+ + NADPH <=> (R)-3-Hydroxyhexanoyl-[acyl-carrier protein] + NADP+  (cytoplasm)
   Genes: O5G_RS0115560 or O5G_RS0114050 or O5G_RS0122340 or O5G_RS0109395 or O5G_RS0104270 or O5G_RS0111910 or O5G_RS0122720 or O5G_RS0103415
   MetaNetX MNXR68190

71. 6-methyl-heptanoyl-ACPmalonyl-[acyl-carrier-protein] C-acyltransferase (decarboxylating), EC 2.3.1.41
   6-methyl-heptanoyl-ACP + H+ + Malonyl-[acyl-carrier protein] => 8-methyl-3-oxo-nonanoyl-ACP + acyl carrier protein + CO2  (cytoplasm)
   Genes: (O5G_RS0112190 or O5G_RS0112535) and (O5G_RS0111185 or O5G_RS0104280)
   MetaNetX MNXR47570

72. 8-methyl-3-oxo-nonanoyl-ACPNADP+ oxidoreductase, EC 1.1.1.100
   8-methyl-3-oxo-nonanoyl-ACP + H+ + NADPH <=> 8-methyl-3-hydroxy-nonanoyl-ACP + NADP+  (cytoplasm)
   Genes: O5G_RS0115560 or O5G_RS0114050 or O5G_RS0122340 or O5G_RS0104270 or O5G_RS0109395 or O5G_RS0111910 or O5G_RS0122720 or O5G_RS0103415
   MetaNetX MNXR27692

73. 3-oxoacyl-[acyl-carrier-protein] synthase (n-C8:0), EC 2.3.1.41
   H+ + Hexanoyl-ACP (n-C6:0ACP) + Malonyl-[acyl-carrier protein] => 3-Oxooctanoyl-[acyl-carrier protein] + acyl carrier protein + CO2  (cytoplasm)
   Genes: ((O5G_RS0111185 or O5G_RS0104280) and (O5G_RS0112535 or O5G_RS0112190)) or O5G_RS0112690
   MetaNetX MNXR81386

74. 3-oxoacyl-[acyl-carrier-protein] reductase (n-C8:0), EC 1.1.1.100
   3-Oxooctanoyl-[acyl-carrier protein] + H+ + NADPH <=> (R)-3-Hydroxyoctanoyl-[acyl-carrier protein] + NADP+  (cytoplasm)
   Genes: O5G_RS0104270 or O5G_RS0109395 or O5G_RS0114050 or O5G_RS0115560 or O5G_RS0122340 or O5G_RS0122720 or O5G_RS0103415 or O5G_RS0111910
   MetaNetX MNXR68191

75. 8-methyl-nonanoyl-ACPmalonyl-[acyl-carrier-protein] C-acyltransferase (decarboxylating), EC 2.3.1.41
   8-methyl-nonanoyl-ACP + H+ + Malonyl-[acyl-carrier protein] => 10-methyl-3-oxo-undecanoyl-ACP + acyl carrier protein + CO2  (cytoplasm)
   Genes: (O5G_RS0111185 or O5G_RS0104280) and (O5G_RS0112535 or O5G_RS0112190)
   MetaNetX MNXR47571

76. 10-methyl-3-oxo-undecanoyl-ACPNADP+ oxidoreductase, EC 1.1.1.100
   10-methyl-3-oxo-undecanoyl-ACP + H+ + NADPH <=> 10-methyl-3-hydroxy-undecanoyl-ACP + NADP+  (cytoplasm)
   Genes: O5G_RS0114050 or O5G_RS0115560 or O5G_RS0122340 or O5G_RS0109395 or O5G_RS0104270 or O5G_RS0111910 or O5G_RS0122720 or O5G_RS0103415
   MetaNetX MNXR27696

77. beta-ketoacyl-ACP synthase, EC 2.3.1.41
   Acetyl-ACP + H+ + Malonyl-[acyl-carrier protein] => acyl carrier protein + Acetoacetyl-ACP + CO2  (cytoplasm)
   Genes: ((O5G_RS0112190 or O5G_RS0112535) and (O5G_RS0104280 or O5G_RS0111185)) or O5G_RS0112690
   MetaNetX MNXR83172

78. 3-oxoacyl-[acyl-carrier-protein] reductase (n-C4:0), EC 1.1.1.100
   Acetoacetyl-ACP + H+ + NADPH <=> (3R)-3-Hydroxyacyl-[acyl-carrier protein] + NADP+  (cytoplasm)
   Genes: O5G_RS0122720 or O5G_RS0103415 or O5G_RS0111910 or O5G_RS0109395 or O5G_RS0104270 or O5G_RS0114050 or O5G_RS0115560 or O5G_RS0122340
   MetaNetX MNXR74285

79. 10-methyl-trans-undec-2-enoyl-ACPNAD+ oxidoreductase (A-specific), EC 1.3.1.9
   10-methyl-trans-undec-2-enoyl-ACP + H+ + NADH => 10-methyl-undecanoyl-ACP + NAD+  (cytoplasm)
   Genes: O5G_RS0104750 or O5G_RS0114045
   MetaNetX MNXR27722

80. enoyl-[acyl-carrier-protein] reductase (NADH) (n-C12:0), EC 1.3.1.9
   H+ + NADH + trans-Dodec-2-enoyl-[acyl-carrier protein] => Dodecanoyl-ACP (n-C12:0ACP) + NAD+  (cytoplasm)
   Genes: O5G_RS0104750 or O5G_RS0114045
   MetaNetX MNXR68770

81. 12-methyl-trans-tridec-2-enoyl-ACPNAD+ oxidoreductase (A-specific), EC 1.3.1.9
   12-methyl-trans-tridec-2-enoyl-ACP + H+ + NADH => 12-methyl-tridecanoyl-ACP + NAD+  (cytoplasm)
   Genes: O5G_RS0114045 or O5G_RS0104750
   MetaNetX MNXR27723

82. enoyl-[acyl-carrier-protein] reductase (NADH) (n-C14:0), EC 1.3.1.9
   H+ + NADH + trans-Tetradec-2-enoyl-[acyl-carrier protein] => Myristoyl-ACP (n-C14:0ACP) + NAD+  (cytoplasm)
   Genes: O5G_RS0114045 or O5G_RS0104750
   MetaNetX MNXR68773

83. 14-methyl-trans-pentadec-2-enoyl-ACPNAD+ oxidoreductase (A-specific), EC 1.3.1.9
   14-methyl-trans-pentadec-2-enoyl-ACP + H+ + NADH => 14-methyl-pentadecanoyl-ACP + NAD+  (cytoplasm)
   Genes: O5G_RS0114045 or O5G_RS0104750
   MetaNetX MNXR27724

84. enoyl-[acyl-carrier-protein] reductase (NADH) (n-C16:0), EC 1.3.1.9
   H+ + NADH + trans-Hexadec-2-enoyl-[acyl-carrier protein] => NAD+ + Palmitoyl-ACP (n-C16:0ACP)  (cytoplasm)
   Genes: O5G_RS0104750 or O5G_RS0114045
   MetaNetX MNXR74372

85. enoyl-[acyl-carrier-protein] reductase (NADH) (n-C18:0), EC 1.3.1.9
   H+ + NADH + trans-octadec-2-enoyl-[acyl-carrier protein] => NAD+ + Octadecanoyl-ACP (n-C18:0ACP)  (cytoplasm)
   Genes: O5G_RS0104750 or O5G_RS0114045
   MetaNetX MNXR27738

86. enoyl-[acyl-carrier-protein] reductase (NADH) (n-C4:0), EC 1.3.1.9
   But-2-enoyl-[acyl-carrier protein] + H+ + NADH => Butyryl-ACP (n-C4:0ACP) + NAD+  (cytoplasm)
   Genes: O5G_RS0114045 or O5G_RS0104750

87. 4-methyl-trans-pent-2-enoyl-ACPNAD+ oxidoreductase (A-specific), EC 1.3.1.9
   4-methyl-trans-pent-2-enoyl-ACP + H+ + NADH => 4-methyl-pentanoyl-ACP + NAD+  (cytoplasm)
   Genes: O5G_RS0104750 or O5G_RS0114045
   MetaNetX MNXR27719

88. enoyl-[acyl-carrier-protein] reductase (NADH) (n-C6:0), EC 1.3.1.9
   H+ + NADH + trans-Hex-2-enoyl-[acyl-carrier protein] => Hexanoyl-ACP (n-C6:0ACP) + NAD+  (cytoplasm)
   Genes: O5G_RS0104750 or O5G_RS0114045
   MetaNetX MNXR68780

89. 6-methyl-trans-hept-2-enoyl-ACPNAD+ oxidoreductase (A-specific), EC 1.3.1.9
   6-methyl-trans-hept-2-enoyl-ACP + H+ + NADH => 6-methyl-heptanoyl-ACP + NAD+  (cytoplasm)
   Genes: O5G_RS0114045 or O5G_RS0104750
   MetaNetX MNXR27720

90. enoyl-[acyl-carrier-protein] reductase (NADH) (n-C8:0), EC 1.3.1.9
   H+ + NADH + trans-Oct-2-enoyl-[acyl-carrier protein] => NAD+ + Octanoyl-ACP (n-C8:0ACP)  (cytoplasm)
   Genes: O5G_RS0114045 or O5G_RS0104750
   MetaNetX MNXR68782

91. 8-methyl-trans-non-2-enoyl-ACPNAD+ oxidoreductase (A-specific), EC 1.3.1.9
   8-methyl-trans-non-2-enoyl-ACP + H+ + NADH => 8-methyl-nonanoyl-ACP + NAD+  (cytoplasm)
   Genes: O5G_RS0114045 or O5G_RS0104750
   MetaNetX MNXR27721

92. 3-hydroxyacyl-CoA dehydratase (3-hydroxyisobutyryl-CoA), EC 4.2.1.17
   2-Methylprop-2-enoyl-CoA + H2O => (S)-3-Hydroxyisobutyryl-CoA  (cytoplasm)
   Genes: O5G_RS0123045 or O5G_RS0112830 or O5G_RS0122365 or O5G_RS0116765 or O5G_RS0113990
   MetaNetX MNXR32870

93. 2-Methylprop-2-enoyl-CoA (2-Methylbut-2-enoyl-CoA), EC 4.2.1.17
   2-methylcrotonoyl-CoA(4-) + H2O <=> (2S,3S)-3-hydroxy-2-methylbutanoyl-CoA(4-)  (cytoplasm)
   Genes: O5G_RS0113990 or O5G_RS0122365 or O5G_RS0116765 or O5G_RS0112830
   MetaNetX MNXR1873

94. 3-hydroxyacyl-CoA dehydrogenase (2-Methylacetoacetyl-CoA), EC 1.1.1.35
   (2S,3S)-3-hydroxy-2-methylbutanoyl-CoA(4-) + NAD+ <=> 2-methylacetoacetyl-CoA(4-) + H+ + NADH  (cytoplasm)
   Genes: (O5G_RS0114770 or O5G_RS0116765 or O5G_RS0112830 or O5G_RS0120630) and unknown gene
   MetaNetX MNXR2909

95. Fatty-Acid- Coenzyme A Ligase (Tetradecanoate), EC 6.2.1.3
   ATP + CoA + tetradecanoate (n-C14:0) => AMP + Diphosphate + Tetradecanoyl-CoA (n-C14:0CoA)  (cytoplasm)
   Genes: O5G_RS0122675 or O5G_RS23975 or O5G_RS0105825 or O5G_RS0114030 or O5G_RS0120670 or O5G_RS0114080 or O5G_RS0105830

96. C160 Fatty Acid Activation, EC 6.2.1.3
   ATP + CoA + Hexadecanoate (n-C16:0) => AMP + Palmitoyl-CoA (n-C16:0CoA) + Diphosphate  (cytoplasm)
   Genes: O5G_RS0105830 or O5G_RS0114080 or O5G_RS0120670 or O5G_RS0114030 or O5G_RS0105825 or O5G_RS23975 or O5G_RS0122675 or O5G_RS0104595

97. Fatty-Acid- Coenzyme A Ligase (Hexadecenoate)
   ATP + CoA + Hexadecenoate (n-C16:1) <=> AMP + Hexadecenoyl-CoA (n-C16:1CoA) + Diphosphate  (cytoplasm)
   Genes: O5G_RS0114080 or O5G_RS0105830 or O5G_RS0120670 or O5G_RS0114030 or O5G_RS23975 or O5G_RS0105825 or O5G_RS0122675
   MetaNetX MNXR99156

98. C180 Fatty Acid Activation, EC 6.2.1.3
   ATP + CoA + octadecanoate (n-C18:0) => AMP + Diphosphate + Stearoyl-CoA (n-C18:0CoA)  (cytoplasm)
   Genes: O5G_RS23975 or O5G_RS0105825 or O5G_RS0122675 or O5G_RS0114080 or O5G_RS0105830 or O5G_RS0120670 or O5G_RS0114030

99. C181 Fatty Acid Activation, EC 6.2.1.3
   ATP + CoA + octadecenoate (n-C18:1) => AMP + Octadecenoyl-CoA (n-C18:1CoA) + Diphosphate  (cytoplasm)
   Genes: O5G_RS0114080 or O5G_RS0105830 or O5G_RS0114030 or O5G_RS0120670 or O5G_RS23975 or O5G_RS0105825 or O5G_RS0122675

100. fatty-acid--CoA ligase (ANTEISO15), EC 6.2.1.3
   ATP + CoA + Fatty acid (Anteiso-C15:0) <=> fa4coa,Anteiso-C15:0 CoA Anteisopentadecanoyl-CoA + AMP + Diphosphate  (cytoplasm)
   Genes: O5G_RS0114030 or O5G_RS0120670 or O5G_RS0114080 or O5G_RS0105830 or O5G_RS0122675 or O5G_RS23975 or O5G_RS0105825
   MetaNetX MNXR27602

101. fatty-acid--CoA ligase (ANTEISO17), EC 6.2.1.3
   ATP + CoA + Fatty acid (Anteiso-C17:0) <=> fa12coa,Anteiso-C17:0 CoA Anteisoheptadecanoyl-CoA + AMP + Diphosphate  (cytoplasm)
   Genes: O5G_RS23975 or O5G_RS0105825 or O5G_RS0122675 or O5G_RS0114080 or O5G_RS0105830 or O5G_RS0114030 or O5G_RS0120670
   MetaNetX MNXR27605

102. fatty-acid--CoA ligase (ISO14), EC 6.2.1.3
   ATP + CoA + Fatty acid (Iso-C14:0) <=> AMP + fa1coa,Iso-C14:0 CoA Isotetradecanoyl-CoA + Diphosphate  (cytoplasm)
   Genes: O5G_RS0105830 or O5G_RS0114080 or O5G_RS0114030 or O5G_RS0120670 or O5G_RS0105825 or O5G_RS23975 or O5G_RS0122675
   MetaNetX MNXR27601

103. fatty-acid--CoA ligase (ISO15), EC 6.2.1.3
   ATP + CoA + Fatty acid (Iso-C15:0) <=> AMP + fa3coa,Iso-C15:0 CoA Isopentadecanoyl-CoA + Diphosphate  (cytoplasm)
   Genes: O5G_RS0105825 or O5G_RS23975 or O5G_RS0122675 or O5G_RS0105830 or O5G_RS0114080 or O5G_RS0120670 or O5G_RS0114030
   MetaNetX MNXR27603

104. fatty-acid--CoA ligase (ISO16), EC 6.2.1.3
   ATP + CoA + Fatty acid (iso-C16:0) <=> AMP + fa6coa,Iso-C16:0 CoA Isohexadecanoyl-CoA + Diphosphate  (cytoplasm)
   Genes: O5G_RS0120670 or O5G_RS0114030 or O5G_RS0105830 or O5G_RS0114080 or O5G_RS0122675 or O5G_RS0105825 or O5G_RS23975
   MetaNetX MNXR27604

105. fatty-acid--CoA ligase (ISO17), EC 6.2.1.3
   ATP + CoA + Fatty acid (Iso-C17:0) <=> AMP + fa11coa, Iso-C17:0 CoA Isoheptadecanoyl-CoA + Diphosphate  (cytoplasm)
   Genes: O5G_RS0105825 or O5G_RS23975 or O5G_RS0122675 or O5G_RS0105830 or O5G_RS0114080 or O5G_RS0120670 or O5G_RS0114030
   MetaNetX MNXR27606

106. 3-hydroxyacyl-CoA dehydrogenase (acetoacetyl-CoA), EC 1.1.1.35
   Acetoacetyl-CoA + H+ + NADH <=> (S)-3-hydroxybutanoyl-CoA(4-) + NAD+  (cytoplasm)
   Genes: unknown gene and (O5G_RS0116765 or O5G_RS0114770 or O5G_RS0120630 or O5G_RS0112830)
   MetaNetX MNXR2899

107. 3-hydroxyacyl-CoA dehydratase (3-hydroxybutanoyl-CoA), EC 4.2.1.17
   (S)-3-hydroxybutanoyl-CoA(4-) <=> crotonoyl-CoA(4-) + H2O  (cytoplasm)
   Genes: O5G_RS0112830 or O5G_RS0113990 or O5G_RS0122365 or O5G_RS0116765
   MetaNetX MNXR1863

108. 3-hydroxyacyl-CoA dehydrogenase (3-oxohexanoyl-CoA), EC 1.1.1.35
   3-Oxohexanoyl-CoA + H+ + NADH <=> (S)-3-Hydroxyhexanoyl-CoA + NAD+  (cytoplasm)
   Genes: unknown gene and (O5G_RS0112830 or O5G_RS0120630 or O5G_RS0114770 or O5G_RS0116765)
   MetaNetX MNXR2901

109. 3-hydroxyacyl-CoA dehydrogenase (3-oxooctanoyl-CoA), EC 1.1.1.35
   3-Oxooctanoyl-CoA + H+ + NADH <=> (S)-3-Hydroxyoctanoyl-CoA + NAD+  (cytoplasm)
   Genes: unknown gene and (O5G_RS0112830 or O5G_RS0120630 or O5G_RS0114770 or O5G_RS0116765)
   MetaNetX MNXR2902

110. 3-hydroxyacyl-CoA dehydratase (3-hydroxyoctanoyl-CoA), EC 4.2.1.17
   (S)-3-Hydroxyoctanoyl-CoA <=> H2O + trans-Oct-2-enoyl-CoA  (cytoplasm)
   Genes: O5G_RS0113990 or O5G_RS0116765 or O5G_RS0122365 or O5G_RS0112830
   MetaNetX MNXR1867

111. acyl-CoA dehydrogenase (octanoyl-CoA), reversed, EC 1.3.8.7, 1.3.8.8
   H+ + NADH + trans-Oct-2-enoyl-CoA => NAD+ + Octanoyl-CoA (n-C8:0CoA)  (cytoplasm)
   Genes: O5G_RS0122355
   MetaNetX MNXR415

112. 3-hydroxyacyl-CoA dehydrogenase (3-oxodecanoyl-CoA), EC 1.1.1.35
   3-Oxodecanoyl-CoA + H+ + NADH <=> (S)-3-Hydroxydecanoyl-CoA + NAD+  (cytoplasm)
   Genes: unknown gene and (O5G_RS0120630 or O5G_RS0112830 or O5G_RS0116765 or O5G_RS0114770)
   MetaNetX MNXR2903

113. 3-hydroxyacyl-CoA dehydratase (3-hydroxydecanoyl-CoA), EC 4.2.1.17
   (S)-3-Hydroxydecanoyl-CoA <=> trans-Dec-2-enoyl-CoA + H2O  (cytoplasm)
   Genes: O5G_RS0112830 or O5G_RS0116765 or O5G_RS0122365 or O5G_RS0113990
   MetaNetX MNXR1868

114. acyl-CoA dehydrogenase (decanoyl-CoA), reversed, EC 1.3.8.7, 1.3.8.8
   trans-Dec-2-enoyl-CoA + H+ + NADH => Decanoyl-CoA (n-C10:0CoA) + NAD+  (cytoplasm)
   Genes: O5G_RS0122355
   MetaNetX MNXR417

115. 3-hydroxyacyl-CoA dehydrogenase (3-oxododecanoyl-CoA), EC 1.1.1.35
   3-Oxododecanoyl-CoA + H+ + NADH <=> (S)-3-Hydroxydodecanoyl-CoA + NAD+  (cytoplasm)
   Genes: (O5G_RS0114770 or O5G_RS0116765 or O5G_RS0112830 or O5G_RS0120630) and unknown gene
   MetaNetX MNXR2904

116. 3-hydroxyacyl-CoA dehydratase (3-hydroxydodecanoyl-CoA), EC 4.2.1.17
   (S)-3-Hydroxydodecanoyl-CoA <=> trans-Dodec-2-enoyl-CoA + H2O  (cytoplasm)
   Genes: O5G_RS0113990 or O5G_RS0116765 or O5G_RS0122365 or O5G_RS0112830
   MetaNetX MNXR1869

117. acyl-CoA dehydrogenase (dodecanoyl-CoA), reversed, EC 1.3.8.7, 1.3.8.8
   trans-Dodec-2-enoyl-CoA + H+ + NADH => Dodecanoyl-CoA (n-C12:0CoA) + NAD+  (cytoplasm)
   Genes: O5G_RS0122355
   MetaNetX MNXR419

118. 3-hydroxyacyl-CoA dehydrogenase (3-oxotetradecanoyl-CoA), EC 1.1.1.35
   3-Oxotetradecanoyl-CoA + H+ + NADH <=> (S)-3-Hydroxytetradecanoyl-CoA + NAD+  (cytoplasm)
   Genes: unknown gene and (O5G_RS0112830 or O5G_RS0120630 or O5G_RS0114770 or O5G_RS0116765)
   MetaNetX MNXR2905

119. 3-hydroxyacyl-CoA dehydratase (3-hydroxytetradecanoyl-CoA), EC 4.2.1.17
   (S)-3-Hydroxytetradecanoyl-CoA <=> H2O + trans-Tetradec-2-enoyl-CoA  (cytoplasm)
   Genes: O5G_RS0112830 or O5G_RS0122365 or O5G_RS0116765 or O5G_RS0113990
   MetaNetX MNXR1870

120. acyl-CoA dehydrogenase (tetradecanoyl-CoA), reversed, EC 1.3.8.7, 1.3.8.8
   H+ + NADH + trans-Tetradec-2-enoyl-CoA => NAD+ + Tetradecanoyl-CoA (n-C14:0CoA)  (cytoplasm)
   Genes: O5G_RS0122355
   MetaNetX MNXR421

121. 3-hydroxyacyl-CoA dehydrogenase (3-oxohexadecanoyl-CoA), EC 1.1.1.35
   3-oxopalmitoyl-CoA(4-) + H+ + NADH <=> (S)-3-Hydroxyhexadecanoyl-CoA + NAD+  (cytoplasm)
   Genes: unknown gene and (O5G_RS0112830 or O5G_RS0120630 or O5G_RS0114770 or O5G_RS0116765)
   MetaNetX MNXR2906

122. 3-hydroxyacyl-CoA dehydratase (3-hydroxyhexadecanoyl-CoA), EC 4.2.1.17
   (S)-3-Hydroxyhexadecanoyl-CoA <=> H2O + trans-Hexadec-2-enoyl-CoA  (cytoplasm)
   Genes: O5G_RS0116765 or O5G_RS0122365 or O5G_RS0113990 or O5G_RS0112830
   MetaNetX MNXR1871

123. acyl-CoA dehydrogenase (hexadecanoyl-CoA), irreversible, EC 1.3.8.7, 1.3.8.8
   H+ + trans-Hexadec-2-enoyl-CoA + NADH => NAD+ + Palmitoyl-CoA (n-C16:0CoA)  (cytoplasm)
   Genes: O5G_RS0122355
   MetaNetX MNXR423

124. 3-hydroxyadipyl-CoA dehydrogenase (NADH), EC 1.1.1.35
   (3S)-3-Hydroxyadipyl-CoA + NAD+ => H+ + NADH + 3-Oxoadipyl-CoA  (cytoplasm)
   Genes: unknown gene and (O5G_RS0114770 or O5G_RS0116765 or O5G_RS0112830 or O5G_RS0120630)
   MetaNetX MNXR60328